Lactobacillus ozensis DSM 23829 = JCM 17196 (Tjmoutinho/Lactobacillus): Alanine, aspartate and glutamate metabolism
Organism: Apilactobacillus ozensis DSM 23829 = JCM 17196
8 reactions and 8 genes.
The model file names no subsystems; reactions are grouped by the subsystem or pathway that their identifiers have in BiGG, VMH, KEGG or MetaCyc, so a group may be only a fragment of its pathway.

1. N-Acetyl-L-aspartate amidohydrolase (rxn00345_c), EC 3.5.1.15
   H2O + N-Acetyl-L-aspartate <=> Acetate + L-Aspartate  (cytosol)
   Genes: 1423781_._4_._peg_._642

2. L-aspartate:L-glutamine amido-ligase (AMP-forming) (rxn00416_c), EC 6.3.5.4
   H2O + ATP + L-Aspartate + L-Glutamine => PPi + AMP + L-Glutamate + 2 H+ + L-Asparagine  (cytosol)
   Genes: 1423781_._4_._peg_._1385 or 1423781_._4_._peg_._378

3. L-Glutamate:ammonia ligase (ADP-forming) (rxn00187_c), EC 6.3.1.2
   ATP + NH3 + L-Glutamate => ADP + Phosphate + L-Glutamine + H+  (cytosol)
   Genes: 1423781_._4_._peg_._206

4. L-glutamine:D-fructose-6-phosphate isomerase (deaminating) (rxn00555_c), EC 2.6.1.16
   L-Glutamine + D-fructose-6-phosphate => L-Glutamate + D-Glucosamine phosphate  (cytosol)

5. L-Aspartate:2-oxoglutarate aminotransferase (rxn00260_c), EC 2.6.1.1
   2-Oxoglutarate + L-Aspartate <=> L-Glutamate + Oxaloacetate  (cytosol)
   Genes: 1423781_._4_._peg_._32

6. L-Asparagine amidohydrolase (rxn00342_c), EC 3.5.1.1, 3.5.1.38
   H2O + L-Asparagine => NH3 + L-Aspartate  (cytosol)
   Genes: 1423781_._4_._peg_._17

7. L-Aspartate ammonia-lyase (rxn00347_c), EC 3.5.1.38, 4.3.1.1
   L-Aspartate <=> NH3 + Fumarate  (cytosol)
   Genes: 1423781_._4_._peg_._1449

8. Carbon-dioxide:ammonia ligase (ADP-forming,carbamate-phosphorylating) (rxn00113_c), EC 6.3.4.16, 6.3.4.16-
   H2O + 2 ATP + CO2 + NH3 <=> 2 ADP + Phosphate + 3 H+ + Carbamoylphosphate  (cytosol)
   Genes: 1423781_._4_._peg_._1261